Glutamate metabolism in an organism or community that the file does not name
Subsystem of iHQW-TK_v2 (1) (AlCenme1/SM-GSMM-H.walsbyi), a genome-scale metabolic model of an organism or community that the file does not name. It holds 6 reactions and 6 genes.
The model file names no subsystems; reactions are grouped by the subsystem or pathway that their identifiers have in BiGG, VMH, KEGG or MetaCyc, so a group may be only a fragment of its pathway.

1. Glutamine synthetase, EC 6.3.1.2
   ATP + L-Glutamate + Ammonium → ADP + L-Glutamine + H+ + Phosphate  (cytosol)
   Genes: glnA
   Rhea 16169, 16170; KEGG R00253; MetaNetX MNXR100024, MNXR_GLNS

2. Glutaminase, EC 1.4.1.13
   L-Glutamine + H2O → L-Glutamate + Ammonium  (cytosol)
   Genes: carA or pdxS or unknown_gene
   Rhea 15889, 15890; KEGG R00256; MetaNetX MNXR100030, MNXR_GLUN

3. Glutamate dehydrogenase  NAD, EC 1.4.1.2, 1.1.1.1
   L-Glutamate + H2O + NAD+ ⇌ 2-Oxoglutarate + H+ + NADH + Ammonium  (cytosol)
   Genes: gdhA
   Rhea 15133, 15134; KEGG R00243; MetaNetX MNXR100085, MNXR_GLUDxi

4. Glutamate dehydrogenase (NADP), EC 1.4.1.13, 1.1.1.1
   L-Glutamate + H2O + NADP+ ⇌ 2-Oxoglutarate + H+ + NADPH + Ammonium  (cytosol)
   Genes: gdhA
   Rhea 11612, 11613; KEGG R00248; MetaNetX MNXR100086, MNXR_GLUDy

5. Glutamate synthase  NADH2, EC 1.4.1.14, 4.1.1.1
   2-Oxoglutarate + L-Glutamine + H+ + NADH → 2 L-Glutamate + NAD+  (cytosol)
   Genes: gltB or unknown_gene
   Rhea 13753, 13754; KEGG R00093; MetaNetX MNXR100289, MNXR_GLUSx

6. Glutamate synthase (NADPH), EC 1.4.1.13, 4.1.1.1
   2-Oxoglutarate + L-Glutamine + H+ + NADPH → 2 L-Glutamate + NADP+  (cytosol)
   Genes: gltB
   Rhea 15501, 15502; KEGG R00114; MetaNetX MNXR100291, MNXR_GLUSy

Genes: glnA, gdhA, carA, pdxS, unknown_gene, gltB